AGORA2 Lachnobacterium bovis NK4B19: genome-scale metabolic model of Lachnobacterium bovis NK4B19 (version 2.01)
AGORA2 reconstructs the metabolism of human-associated microbes: drafts from KBase/ModelSEED refined with the DEMETER pipeline (Heinken et al. 2023, PMID 36658342).

The model has 949 reactions, 889 metabolites and 538 genes. Metabolites by compartment: cytoplasm 791, extracellular 98.
Reactions are grouped by the subsystem they have in other AGORA2 strains.

Subsystems (reactions, genes):
- Glycerophospholipid metabolism: 124, 13
- Exchange/demand reaction: 109, 104
- Transport, extracellular: 101, 65
- Fatty acid synthesis: 87, 7
- Cell wall biosynthesis: 52, 23
- Nucleotide interconversion: 41, 22
- Glycolysis/gluconeogenesis: 28, 22
- Valine, leucine, and isoleucine metabolism: 23, 15
- Pyrimidine synthesis: 23, 21
- Vitamin B12 metabolism: 21, 10
- Peptide metabolism: 18, 2
- Methionine and cysteine metabolism: 17, 13
- NAD metabolism: 15, 10
- Folate metabolism: 15, 8
- Terpenoid backbone biosynthesis: 14, 10
- Arginine and proline metabolism: 12, 12
- Pyruvate metabolism: 12, 13
- Starch and sucrose metabolism: 12, 12
- Purine synthesis: 11, 9
- Glycine, serine, alanine, and threonine metabolism: 11, 10
- Pentose phosphate pathway: 11, 13
- CoA synthesis: 10, 7
- Ubiquinone and other terpenoid-quinone biosynthesis: 10, 0
- Histidine metabolism: 10, 11
- Phenylalanine metabolism: 10, 11
- Tryptophan metabolism: 9, 6
- Aminosugar metabolism: 9, 10
- Vitamin B2 metabolism: 9, 9
- Fatty acid oxidation: 8, 4
- Vitamin B6 metabolism: 7, 6
- Purine catabolism: 7, 4
- Thiamine metabolism: 7, 8
- Alanine and aspartate metabolism: 7, 8
- Pyrimidine catabolism: 7, 5
- Butanoate metabolism: 6, 2
- Urea cycle: 6, 5
- Lysine metabolism: 5, 4
- Plant polysaccharide degradation: 5, 5
- Galactose metabolism: 5, 5
- Glutamate metabolism: 5, 8
- Nucleotide salvage pathway: 4, 3
- Cholesterol metabolism: 4, 3
- Fructose and mannose metabolism: 4, 4
- Unassigned: 4, 4
- Citric acid cycle: 3, 2
- Propanoate metabolism: 3, 3
- Tyrosine metabolism: 3, 5
- Glutathione metabolism: 2, 2
- Pentose and glucuronate interconversions: 2, 2
- Respiration: 2, 14
- Biotin metabolism: 2, 4
- Nucleotide sugar metabolism: 2, 2
- Glyoxylate and dicarboxylate metabolism: 2, 4
- Beta-alanine metabolism: 1, 1
- Benzoate degradation: 1, 1
- Heme synthesis: 1, 1
- tRNA Charging: 1, 1
- Tetrahydrobiopterin metabolism: 1, 1
- Miscellaneous: 1, 0
- Biosynthesis of siderophore group nonribosomal peptides: 1, 1
- Inositol phosphate metabolism: 1, 1
- Oxidative phosphorylation: 1, 1
- Lipopolysaccharide biosynthesis: 1, 2
- ROS detoxification: 1, 2
- Sulfur metabolism: 1, 1
- Reactions with no subsystem: 1, 0